Cardiolipin Biosynthesis CL(a-13:0/i-19:0/a-25:0/i-20:0) (SMP0047617, PW048523)

Organism: Homo sapiens
Category: Disease

Summary:
Cardiolipin (CL) is an important component of the inner mitochondrial membrane where it constitutes about 20% of the total lipid composition. It is essential for the optimal function of numerous enzymes that are involved in mitochondrial energy metabolism. (Wikipedia) Cardiolipin biosynthesis occurs mainly in the mitochondria, but there also exists an alternative synthesis route for CDP-diacylglycerol that takes place in the endoplasmic reticulum. This second route may supplement this pathway. All membrane-localized enzymes are coloured dark green in the image. First, dihydroxyacetone phosphate (or glycerone phosphate) from glycolysis is used by the cytosolic enzyme glycerol-3-phosphate dehydrogenase [NAD(+)] to synthesize sn-glycerol 3-phosphate. Second, the mitochondrial outer membrane enzyme glycerol-3-phosphate acyltransferase esterifies an acyl-group to the sn-1 position of sn-glycerol 3-phosphate to form 1-acyl-sn-glycerol 3-phosphate (lysophosphatidic acid or LPA). Third, the enzyme 1-acyl-sn-glycerol-3-phosphate acyltransferase converts LPA into phosphatidic acid (PA or 1,2-diacyl-sn-glycerol 3-phosphate) by esterifying an acyl-group to the sn-2 position of the glycerol backbone. PA is then transferred to the inner mitochondrial membrane to continue cardiolipin synthesis. Fourth, magnesium-dependent phosphatidate cytidylyltransferase catalyzes the conversion of PA into CDP-diacylglycerol. Fifth, CDP-diacylglycerol--glycerol-3-phosphate 3-phosphatidyltransferase synthesizes phosphatidylglycerophosphate (PGP). Sixth, phosphatidylglycerophosphatase and protein-tyrosine phosphatase dephosphorylates PGP to form phosphatidylglycerol (PG). Last, cardiolipin synthase catalyzes the synthesis of cardiolipin by transferring a phosphatidyl group from a second CDP-diacylglycerol to PG. It requires a divalent metal cation cofactor. Newly synthesized cardiolipins undergo remodeling, a process carried out by the enzyme tafazzin. A mutated tafazzin gene disrupts this post-synthetic remodeling and causes Barth syndrome (BTHS), an X-linked human disease (PMID: 16973164). BTHS patients seem to lack acyl specificity and consequently, many potential cardiolipin species can exist (PMID: 16226238).

Proteins:
Phosphatidate cytidylyltransferase 2 (CDS2, O95674); Cardiolipin synthase (CRLS1, Q9UJA2); CDP-diacylglycerol--glycerol-3-phosphate 3-phosphatidyltransferase, mitochondrial (PGS1, Q32NB8); Glycerol-3-phosphate acyltransferase 1, mitochondrial (GPAM, Q9HCL2); Glycerol-3-phosphate dehydrogenase [NAD(+)], cytoplasmic (GPD1, P21695); Phosphatidylglycerophosphatase and protein-tyrosine phosphatase 1 (PTPMT1, Q8WUK0); 1-acyl-sn-glycerol-3-phosphate acyltransferase epsilon (AGPAT5, Q9NUQ2)

Metabolites:
Anteisotridecanoyl-CoA; CDP-DG(a-13:0/i-19:0); CDP-DG(a-25:0/i-20:0); CL(a-13:0/i-19:0/a-25:0/i-20:0); Coenzyme A; Cytidine monophosphate; Cytidine triphosphate; Dihydroxyacetone phosphate; Glycerol 3-phosphate; Hydrogen Ion; Isononadecanoyl-CoA; LPA(a-13:0/0:0); NAD; NADH; PA(a-13:0/i-19:0); PG(a-13:0/i-19:0); PGP(a-13:0/i-19:0); Phosphate; Pyrophosphate; Water

Reactions:
1. NADH + Dihydroxyacetone phosphate + Hydrogen Ion => NAD + Glycerol 3-phosphate; catalysed by Glycerol-3-phosphate dehydrogenase [NAD(+)], cytoplasmic (GPD1)
2. Anteisotridecanoyl-CoA + Glycerol 3-phosphate => Coenzyme A + LPA(a-13:0/0:0); catalysed by Glycerol-3-phosphate acyltransferase 1, mitochondrial (GPAM)
3. LPA(a-13:0/0:0) + Isononadecanoyl-CoA => Coenzyme A + PA(a-13:0/i-19:0); catalysed by 1-acyl-sn-glycerol-3-phosphate acyltransferase epsilon (AGPAT5)
4. Cytidine triphosphate + PA(a-13:0/i-19:0) => CDP-DG(a-13:0/i-19:0) + Pyrophosphate; catalysed by Phosphatidate cytidylyltransferase 2 (CDS2); EC 2.7.7.41
5. CDP-DG(a-13:0/i-19:0) + Glycerol 3-phosphate => Cytidine monophosphate + PGP(a-13:0/i-19:0); catalysed by CDP-diacylglycerol--glycerol-3-phosphate 3-phosphatidyltransferase, mitochondrial (PGS1); EC 2.7.8.5
6. Water + PGP(a-13:0/i-19:0) => PG(a-13:0/i-19:0) + Phosphate; catalysed by Phosphatidylglycerophosphatase and protein-tyrosine phosphatase 1 (PTPMT1)
7. PG(a-13:0/i-19:0) + CDP-DG(a-25:0/i-20:0) => Cytidine monophosphate + CL(a-13:0/i-19:0/a-25:0/i-20:0); catalysed by Cardiolipin synthase (CRLS1)

Linked pathways:
Glycolysis via Dihydroxyacetone phosphate

References:
PMID 16678169, PMID 21173190, PMID 22409430, PMID 18238778, PMID 16460752, PMID 24549054, PMID 7772607, PMID 14702039, PMID 17974005